bja00920 in an organism or community that the file does not name
Subsystem of iYY1101 (diCenzo-Lab/011_2023_Soybean_FBA), a genome-scale metabolic model of an organism or community that the file does not name. It holds 9 reactions and 17 genes.

reaction | equation | compartment | EC | gene rule | PMID
Acetyl-CoA:L-homoserine O-acetyltransferase | Acetyl-CoA + L-Homoserine → Coenzyme A + O-Acetyl-L-homoserine | cytoplasm | 2.3.1.31 | bll7862 or blr1399 or blr6677 | -
Succinyl-CoA:L-homoserine O-succinyltransferase | Succinyl-CoA + L-Homoserine → Coenzyme A + O-Succinyl-L-homoserine | cytoplasm | 2.3.1.46 | bll0244 or bll6280 | -
ATP:sulfate adenylyltransferase | H+ + ATP + Sulfate → Diphosphate + Adenosine 5'-phosphosulfate | cytoplasm | 2.7.7.4 | bll1475 and bll1476 | -
ATP:adenylylsulfate 3'-phosphotransferase | ATP + Adenosine 5'-phosphosulfate → H+ + ADP + 3'-Phosphoadenylyl sulfate | cytoplasm | 2.7.1.25 | bll1475 | -
adenosine 3',5'-bisphosphate,sulfite:oxidized-thioredoxin oxidoreductase (3'-phosphoadenosine-5'-phosphosulfate -forming) | 3'-Phosphoadenylyl sulfate + Reduced thioredoxin → 2 H+ + Sulfite + Oxidized thioredoxin + Adenosine 3',5'-bisphosphate | cytoplasm | 1.8.4.8 | blr1481 | -
Adenosine 3',5'-bisphosphate 3'-phosphohydrolase | H2O + Adenosine 3',5'-bisphosphate → Phosphate + AMP | cytoplasm | 3.1.3.7 | - | -
hydrogen-sulfide:NADP+ oxidoreductase | 5 H+ + 3 Nicotinamide adenine dinucleotide phosphate - reduced + Sulfite ⇌ 3 H2O + 3 Nicotinamide adenine dinucleotide phosphate + Hydrogen sulfide | cytoplasm | 1.8.1.2 | (bll4570 or bll7967) and blr1479 | -
O3-acetyl-L-serine:hydrogen-sulfide 2-amino-2-carboxyethyltransferase; O3-acetyl-L-serine acetate-lyase (adding hydrogen sulfide) | Hydrogen sulfide + O-Acetyl-L-serine → H+ + Acetate + L-Cysteine | cytoplasm | 2.5.1.47 | bll0236 or bll4453 or bll4682 | -
acetyl-CoA:L-serine O-acetyltransferase | Acetyl-CoA + L-Serine ⇌ Coenzyme A + O-Acetyl-L-serine | cytoplasm | 2.3.1.30 | bll5586 or bll7158 or blr2371 | -